One subsystem of iRH830_sap.smbl (St659/SodalisFBAEvolution), a genome-scale metabolic model of an organism or community that the file does not name: 12 reactions.
The model file names no subsystems; reactions are grouped by the subsystem or pathway that their identifiers have in BiGG, VMH, KEGG or MetaCyc, so a group may be only a fragment of its pathway.

1. Glucose 6-phosphate dehydrogenase, EC 1.1.1.363, 1.1.1.49
   D-Glucose 6-phosphate + Nicotinamide adenine dinucleotide phosphate <=> 6-phospho-D-glucono-1,5-lactone + H+ + Nicotinamide adenine dinucleotide phosphate - reduced  (cytosol)
   Rhea http://identifiers.org/rhea/15844

2. 6-phosphogluconolactonase, EC 3.1.1.31
   6-phospho-D-glucono-1,5-lactone + H2O => 6-Phospho-D-gluconate + H+  (cytosol)
   Rhea http://identifiers.org/rhea/12558

3. 6-phosphogluconate dehydratase, EC 4.2.1.12
   6-Phospho-D-gluconate => 2-Dehydro-3-deoxy-D-gluconate 6-phosphate + H2O  (cytosol)
   Rhea http://identifiers.org/rhea/17280

4. 2-dehydro-3-deoxy-phosphogluconate aldolase, EC 4.1.2.14, 4.1.2.55
   2-Dehydro-3-deoxy-D-gluconate 6-phosphate => Glyceraldehyde 3-phosphate + Pyruvate  (cytosol)
   Rhea http://identifiers.org/rhea/17092

5. Transaldolase, EC 2.2.1.2
   Glyceraldehyde 3-phosphate + Sedoheptulose 7-phosphate <=> D-Erythrose 4-phosphate + D-Fructose 6-phosphate  (cytosol)
   Rhea http://identifiers.org/rhea/17056

6. Sedoheptulose 1,7-bisphosphate D-glyceraldehyde-3-phosphate-lyase, EC 4.1.2, 4.1.2.13
   Sedoheptulose 1,7-bisphosphate <=> Dihydroxyacetone phosphate + D-Erythrose 4-phosphate  (cytosol)
   Rhea http://identifiers.org/rhea/30170

7. Transketolase, EC 2.2.1.1
   D-Erythrose 4-phosphate + D-Xylulose 5-phosphate <=> D-Fructose 6-phosphate + Glyceraldehyde 3-phosphate  (cytosol)
   Rhea http://identifiers.org/rhea/27629

8. Transketolase, EC 2.2.1.1
   Alpha-D-Ribose 5-phosphate + D-Xylulose 5-phosphate <=> Glyceraldehyde 3-phosphate + Sedoheptulose 7-phosphate  (cytosol)

9. Phosphofructokinase (s7p), EC 2.7.1, 2.7.1.11
   ATP C10H12N5O13P3 + Sedoheptulose 7-phosphate => ADP C10H12N5O10P2 + H+ + Sedoheptulose 1,7-bisphosphate  (cytosol)
   Rhea http://identifiers.org/rhea/31446

10. Phosphogluconate dehydrogenase, EC 1.1.1.351, 1.1.1.44
   6-Phospho-D-gluconate + Nicotinamide adenine dinucleotide phosphate => CO2 + Nicotinamide adenine dinucleotide phosphate - reduced + D-Ribulose 5-phosphate  (cytosol)
   Rhea http://identifiers.org/rhea/10119

11. Ribulose 5-phosphate 3-epimerase, EC 5.1.3.1
   D-Ribulose 5-phosphate <=> D-Xylulose 5-phosphate  (cytosol)
   Rhea http://identifiers.org/rhea/13679

12. Ribose-5-phosphate isomerase, EC 5.3.1.6
   Alpha-D-Ribose 5-phosphate <=> D-Ribulose 5-phosphate  (cytosol)

Subsystem: Pentose phosphate pathway